Pathway: Histidine metabolism - Sulfitobacter sp. CB2047
KEGG pathway sulb00340
Organism: Sulfitobacter sp. CB2047 (Prokaryotes > Bacteria > Alphaproteobacteria > Sulfitobacter)
The steps and any description are KEGG's general ones. This genome's genes are matched to them by orthology.
Only part of this genome's gene assignments is listed here.
Class: Metabolism > Amino acid metabolism

[Histidine biosynthesis, PRPP => histidine (module M00026, partly present)]
1) 5-Phospho-alpha-D-ribose 1-diphosphate <=> 1-(5-Phospho-D-ribosyl)-ATP. Reaction R01071.
2) 1-(5-Phospho-D-ribosyl)-ATP => Phosphoribosyl-AMP. Reaction R04035.
3) Phosphoribosyl-AMP => 5-(5-Phospho-D-ribosylaminoformimino)-1-(5-phosphoribosyl)-imidazole-4-carboxamide. Phosphoribosyl-AMP + H2O <=> 5-(5-Phospho-D-ribosylaminoformimino)-1-(5-phosphoribosyl)-imidazole-4-carboxamide (R04037, EC 3.5.4.19). Catalysed by phosphoribosyl-AMP cyclohydrolase: hisI (IV89_001830).
4) 5-(5-Phospho-D-ribosylaminoformimino)-1-(5-phosphoribosyl)-imidazole-4-carboxamide <=> N-(5'-Phospho-D-1'-ribulosylformimino)-5-amino-1-(5''-phospho-D-ribosyl)-4-imidazolecarboxamide (R04640, EC 5.3.1.16). Catalysed by phosphoribosylformimino-5-aminoimidazole carboxamide ribotide isomerase: hisA (IV89_001324).
5) N-(5'-Phospho-D-1'-ribulosylformimino)-5-amino-1-(5''-phospho-D-ribosyl)-4-imidazolecarboxamide => D-erythro-1-(Imidazol-4-yl)glycerol 3-phosphate. N-(5'-Phospho-D-1'-ribulosylformimino)-5-amino-1-(5''-phospho-D-ribosyl)-4-imidazolecarboxamide + L-Glutamine <=> D-erythro-1-(Imidazol-4-yl)glycerol 3-phosphate + 1-(5'-Phosphoribosyl)-5-amino-4-imidazolecarboxamide + L-Glutamate (R04558, EC 4.3.2.10). Catalysed by imidazole glycerol-phosphate synthase subunit HisF: hisF (IV89_001323); imidazole glycerol-phosphate synthase subunit HisH: hisH (IV89_001327).
6) D-erythro-1-(Imidazol-4-yl)glycerol 3-phosphate => 3-(Imidazol-4-yl)-2-oxopropyl phosphate. D-erythro-1-(Imidazol-4-yl)glycerol 3-phosphate <=> 3-(Imidazol-4-yl)-2-oxopropyl phosphate + H2O (R03457, EC 4.2.1.19). Catalysed by imidazoleglycerol-phosphate dehydratase: hisB (IV89_001328).
7) 3-(Imidazol-4-yl)-2-oxopropyl phosphate <=> L-Histidinol phosphate. L-Histidinol phosphate + 2-Oxoglutarate <=> 3-(Imidazol-4-yl)-2-oxopropyl phosphate + L-Glutamate (R03243, EC 2.6.1.9). Catalysed by histidinol-phosphate aminotransferase: IV89_001009, IV89_001172.
8) L-Histidinol phosphate => L-Histidinol. Reaction R03013.
9) L-Histidinol => L-Histidinal. L-Histidinol + NAD+ <=> L-Histidinal + NADH + H+ (R03012, EC 1.1.1.23). Catalysed by histidinol dehydrogenase: hisD (IV89_002652).
10) L-Histidinal => L-Histidine. L-Histidinal + H2O + NAD+ <=> L-Histidine + NADH + H+ (R01163, EC 1.1.1.23). Catalysed by histidinol dehydrogenase: hisD.

[Further reactions]
L-Glutamate + L-Cysteine => gamma-L-Glutamyl-L-cysteine. ATP + L-Glutamate + L-Cysteine <=> ADP + Orthophosphate + gamma-L-Glutamyl-L-cysteine (R00894, EC 6.3.2.2). Catalysed by glutamate---cysteine ligase: IV89_000965.
Imidazole-4-acetaldehyde => Imidazole-4-acetate. Imidazole-4-acetaldehyde + NAD+ + H2O <=> Imidazole-4-acetate + NADH + H+ (R04065, EC 1.2.1.3). Catalysed by aldehyde dehydrogenase (NAD+): IV89_003371.
